AGORA2 Salmonella enterica subsp enterica serovar Typhi str P stx 12: Ascorbate and aldarate metabolism
Organism: Salmonella enterica subsp enterica serovar Typhi str P stx 12
9 reactions and 16 genes.

- 2-Dehydro-3-deoxy-L-pentonate -> 2,5-Dioxopentanoate + H2O in the cytosol. 2-Dehydro-3-deoxy-L-arabinonate hydro-lyase (EC 4.2.1.43), encoded by STBHUCCB_RS03855 or WP_000048162.1.
- L-ascorbate-6-phosphate + H2O -> 3-keto-L-gulonate-6-phosphate + H+ in the cytosol. L-ascorbate 6-phosphate lactonase (EC 3.1.1.-), encoded by STBHUCCB_RS22560.
- D-Galactarate -> 5-Dehydro-4-deoxy-D-glucarate + H2O in the cytosol. galactarate dehydratase (EC 4.2.1.42), encoded by (STBHUCCB_RS16075 or WP_000739136.1) or (STBHUCCB_RS17135 or WP_000822139.1 or STBHUCCB_RS03915 or WP_000697846.1 or STBHUCCB_RS03960).
- 5-Dehydro-4-deoxy-D-glucarate + H+ -> 2,5-Dioxopentanoate + CO2 + H2O in the cytosol. 5-Dehydro-4-deoxy-D-glucarate hydro-lyase (decarboxylating), irreversible, encoded by WP_000565909.1.
- 5-Dehydro-4-deoxy-D-glucarate -> 2-Hydroxy-3-oxopropanoate + Pyruvate in the cytosol. 5-dehydro-4-deoxyglucarate aldolase (EC 4.1.2.20), encoded by STBHUCCB_RS16070.
- 2-Hydroxy-3-oxopropanoate + Pyruvate <-> 2-Dehydro-3-deoxy-D-glucarate in the cytosol. 2-dehydro-3-deoxyglucarate aldolase (EC 4.1.2.20), encoded by STBHUCCB_RS16070.
- D-glucarate(2-) -> 5-Dehydro-4-deoxy-D-glucarate + H2O in the cytosol. glucarate dehydratase (EC 4.2.1.40), encoded by WP_000107119.1 or WP_071525169.1 or STBHUCCB_RS14545.
- D-glucarate(2-) -> 2-Dehydro-3-deoxy-D-glucarate + H2O in the cytosol. D-glucarate hydro-lyase (EC 4.2.1.40), encoded by WP_071525169.1 or STBHUCCB_RS14545 or WP_000107119.1.
- L-gulono-1,4-lactone + H2O <-> L-gulonate + H+ in the cytosol. L-Gulono-1,4-lactone lactonohydrolase, encoded by WP_000560526.1.